2702.524 (emmamglass/bacterialvaginosis_interactions): Vitamin B6 metabolism
Organism: Gardnerella vaginalis
3 reactions and 2 genes.
The model file names no subsystems; reactions are grouped by the subsystem or pathway that their identifiers have in BiGG, VMH, KEGG or MetaCyc, so a group may be only a fragment of its pathway.
The model names genes by KEGG entries, such as gvh:HMPREF9231_0704. These are probably homologs, not this organism's own genes.

reaction | equation | compartment | EC | gene rule | PMID
rxn03446_c: O-Phospho-4-hydroxy-L-threonine phospho-lyase (adding water) | 4-(Phosphonooxy)-threonine + H2O → 4-Hydroxy-L-threonine + Phosphate | cytosol | 4.2.3.1 | gvh:HMPREF9231_0704 | -
rxn38275_c: PYRIDOXINE-4-DEHYDROGENASE-RXN | Pyridoxol + NADP ⇌ Pyridoxal + NADPH + H+ | cytosol | 1.1.1.65 | gvg:HMPREF0421_20336 | -
rxn00124_c: ATP:pyridoxal 5'-phosphotransferase | ATP + Pyridoxal ⇌ ADP + Pyridoxal phosphate + H+ | cytosol | 2.7.1.35 | - | -